Pathway: Metabolic pathways - Sinomonas puerhi (part 3 of 8)
KEGG pathway spue01100
Organism: Sinomonas puerhi (Prokaryotes > Bacteria > Actinomycetota > Sinomonas)
Projected from a reference pathway through KEGG orthologs, so not all of it need apply to this organism.

[dTDP-L-Rha biosynthesis, Glc-1P => dTDP-L-Rha (module M00793, complete in this genome)]
Step 3: dTDP-4-oxo-6-deoxy-D-glucose <=> dTDP-4-dehydro-beta-L-rhamnose (R06514, EC 5.1.3.13). Catalysed by dTDP-4-dehydrorhamnose 3,5-epimerase/reductase: AB5L97_12130.
Step 4: dTDP-4-dehydro-beta-L-rhamnose <=> dTDP-L-rhamnose. dTDP-L-rhamnose + NADP+ <=> dTDP-4-dehydro-beta-L-rhamnose + NADPH + H+ (R02777, EC 1.1.1.133). Catalysed by dTDP-4-dehydrorhamnose 3,5-epimerase/reductase: AB5L97_12130.

[Lipoic acid biosynthesis, plants and bacteria, octanoyl-ACP => dihydrolipoyl-E2/H (module M00881, complete in this genome)]
Step 1: Octanoyl-[acp] <=> [Lipoyl-carrier protein E2]-N6-octanoyl-L-lysine. Octanoyl-[acp] + Lipoyl-carrier protein E2 <=> [Lipoyl-carrier protein E2]-N6-octanoyl-L-lysine + Acyl-carrier protein (R12427, EC 2.3.1.181). Catalysed by lipoyl(octanoyl) transferase: lipB (AB5L97_08395).
Step 2: [Lipoyl-carrier protein E2]-N6-octanoyl-L-lysine <=> Enzyme N6-(dihydrolipoyl)lysine. [Lipoyl-carrier protein E2]-N6-octanoyl-L-lysine + [Fe-S] cluster scaffold protein carrying a [4Fe-4S]2+ cluster + 2 S-Adenosyl-L-methionine + 2 Reduced [2Fe-2S] ferredoxin + 8 H+ <=> Enzyme N6-(dihydrolipoyl)lysine + [Fe-S] cluster scaffold protein + 2 Hydrogen sulfide + 4 Fe2+ + 2 L-Methionine + 2 5'-Deoxyadenosine + 2 Oxidized [2Fe-2S] ferredoxin (R12423, EC 2.8.1.8). Catalysed by lipoyl synthase: lipA (AB5L97_08390).
Step 3: From the substrate of step 1: Octanoyl-[acp] <=> [Glycine cleavage system H]-N6-octanoyl-L-lysine. Octanoyl-[acp] + Glycine cleavage system H <=> [Glycine cleavage system H]-N6-octanoyl-L-lysine + Acyl-carrier protein (R12428, EC 2.3.1.181). Catalysed by lipoyl(octanoyl) transferase: lipB.
Step 4: [Glycine cleavage system H]-N6-octanoyl-L-lysine <=> Dihydrolipoylprotein. [Glycine cleavage system H]-N6-octanoyl-L-lysine + [Fe-S] cluster scaffold protein carrying a [4Fe-4S]2+ cluster + 2 S-Adenosyl-L-methionine + 2 Reduced [2Fe-2S] ferredoxin + 8 H+ <=> Dihydrolipoylprotein + [Fe-S] cluster scaffold protein + 2 Hydrogen sulfide + 4 Fe2+ + 2 L-Methionine + 2 5'-Deoxyadenosine + 2 Oxidized [2Fe-2S] ferredoxin (R12424, EC 2.8.1.8). Catalysed by lipoyl synthase: lipA.

[Serine biosynthesis, glycerate-3P => serine (module M00020, complete in this genome)]
Step 1: 3-Phospho-D-glycerate <=> 3-Phosphonooxypyruvate. 3-Phospho-D-glycerate + NAD+ <=> 3-Phosphonooxypyruvate + NADH + H+ (R01513, EC 1.1.1.95). Catalysed by D-3-phosphoglycerate dehydrogenase / 2-oxoglutarate reductase: serA (AB5L97_11280).
Step 2: 3-Phosphonooxypyruvate <=> O-Phospho-L-serine. O-Phospho-L-serine + 2-Oxoglutarate <=> 3-Phosphonooxypyruvate + L-Glutamate (R04173, EC 2.6.1.52). Catalysed by phosphoserine aminotransferase: serC (AB5L97_04455).
Step 3: O-Phospho-L-serine <=> L-Serine. O-Phospho-L-serine + H2O <=> L-Serine + Orthophosphate (R00582, EC 3.1.3.3). Catalysed by phosphoserine phosphatase: serB (AB5L97_09280).

[C10-C20 isoprenoid biosynthesis, bacteria (module M00364, complete in this genome)]
Step 1: Dimethylallyl diphosphate + Isopentenyl diphosphate <=> Geranyl diphosphate. Dimethylallyl diphosphate + Isopentenyl diphosphate <=> Diphosphate + Geranyl diphosphate (R01658, EC 2.5.1.1). Catalysed by geranylgeranyl diphosphate synthase, type I: AB5L97_08195; geranylgeranyl diphosphate synthase, type II: AB5L97_00515.
Step 2: Geranyl diphosphate + Isopentenyl diphosphate <=> trans,trans-Farnesyl diphosphate. Geranyl diphosphate + Isopentenyl diphosphate <=> Diphosphate + trans,trans-Farnesyl diphosphate (R02003, EC 2.5.1.10). Catalysed by geranylgeranyl diphosphate synthase, type I: AB5L97_08195; geranylgeranyl diphosphate synthase, type II: AB5L97_00515.
Step 3: trans,trans-Farnesyl diphosphate + Isopentenyl diphosphate <=> Geranylgeranyl diphosphate. trans,trans-Farnesyl diphosphate + Isopentenyl diphosphate <=> Diphosphate + Geranylgeranyl diphosphate (R02061, EC 2.5.1.29). Catalysed by geranylgeranyl diphosphate synthase, type I: AB5L97_08195; geranylgeranyl diphosphate synthase, type II: AB5L97_00515.

[Proline biosynthesis, glutamate => proline (module M00015, complete in this genome)]
Step 1: L-Glutamate <=> L-Glutamyl 5-phosphate. ATP + L-Glutamate <=> ADP + L-Glutamyl 5-phosphate (R00239, EC 2.7.2.11). Catalysed by glutamate 5-kinase: proB (AB5L97_10545).
Step 2: L-Glutamyl 5-phosphate <=> L-Glutamate 5-semialdehyde. L-Glutamate 5-semialdehyde + Orthophosphate + NADP+ <=> L-Glutamyl 5-phosphate + NADPH + H+ (R03313, EC 1.2.1.41). Catalysed by glutamate-5-semialdehyde dehydrogenase: AB5L97_10540.
Step 3: L-Glutamate 5-semialdehyde <=> (S)-1-Pyrroline-5-carboxylate. L-Glutamate 5-semialdehyde <=> (S)-1-Pyrroline-5-carboxylate + H2O (R03314). Non-enzymatic.
Step 4: (S)-1-Pyrroline-5-carboxylate <=> L-Proline. L-Proline + NADP+ <=> (S)-1-Pyrroline-5-carboxylate + NADPH + H+ (R01251, EC 1.5.1.2). Catalysed by pyrroline-5-carboxylate reductase: proC (AB5L97_00210), proC (AB5L97_15375).

[Betaine biosynthesis, choline => betaine (module M00555, complete in this genome)]
Step 1: Choline <=> Betaine aldehyde. Choline + Acceptor <=> Betaine aldehyde + Reduced acceptor (R01025, EC 1.1.99.1). Catalysed by choline dehydrogenase: betA (AB5L97_04710).
Step 2: Betaine aldehyde <=> Betaine. Betaine aldehyde + NAD+ + H2O <=> Betaine + NADH + 2 H+ (R02565, EC 1.2.1.8). Catalysed by betaine-aldehyde dehydrogenase: AB5L97_04730. Alternatively: Betaine aldehyde + NADP+ + H2O <=> Betaine + NADPH + 2 H+ (R02566, EC 1.2.1.8). Catalysed by betaine-aldehyde dehydrogenase: AB5L97_04730.

[Dissimilatory nitrate reduction, nitrate => ammonia (module M00530, complete in this genome)]
Step 1: Nitrate <=> Nitrite. Nitrite + Acceptor + H2O <=> Nitrate + Reduced acceptor (R00798, EC 1.7.99.-). Catalysed by assimilatory nitrate reductase electron transfer subunit: AB5L97_06725; nitrate reductase / nitrite oxidoreductase, alpha subunit: AB5L97_13955; nitrate reductase / nitrite oxidoreductase, beta subunit: narH (AB5L97_13950); assimilatory nitrate reductase catalytic subunit: AB5L97_06730; nitrate reductase gamma subunit: narI (AB5L97_13940). Alternatively: Nitrate + Hydroquinone <=> Nitrite + Quinone + H2O (R09497, EC 1.7.5.1). Catalysed by nitrate reductase / nitrite oxidoreductase, alpha subunit: AB5L97_13955; nitrate reductase / nitrite oxidoreductase, beta subunit: narH; nitrate reductase gamma subunit: narI.
Step 2: Nitrite <=> Ammonia. Ammonia + 3 NAD+ + 2 H2O <=> Nitrite + 3 NADH + 3 H+ (R00787, EC 1.7.1.15). Catalysed by nitrite reductase (NADH) large subunit: nirB (AB5L97_06680); nitrite reductase (NADH) small subunit: nirD (AB5L97_06685).

[Arginine biosynthesis, ornithine => arginine (module M00844, complete in this genome)]
Step 1: Carbamoyl phosphate + L-Ornithine <=> L-Citrulline. Carbamoyl phosphate + L-Ornithine <=> Orthophosphate + L-Citrulline (R01398, EC 2.1.3.3). Catalysed by ornithine carbamoyltransferase: argF (AB5L97_07690).
Step 2: L-Citrulline + L-Aspartate <=> N-(L-Arginino)succinate. ATP + L-Citrulline + L-Aspartate <=> AMP + Diphosphate + N-(L-Arginino)succinate (R01954, EC 6.3.4.5). Catalysed by argininosuccinate synthase: AB5L97_07795.
Step 3: N-(L-Arginino)succinate <=> L-Arginine + Fumarate. N-(L-Arginino)succinate <=> Fumarate + L-Arginine (R01086, EC 4.3.2.1). Catalysed by argininosuccinate lyase: argH (AB5L97_07800).

[GDP-Man biosynthesis, Fru-6P => GDP-Man (module M01000, complete in this genome)]
Step 1: D-Fructose 6-phosphate <=> D-Mannose 6-phosphate. D-Mannose 6-phosphate <=> D-Fructose 6-phosphate (R00772, EC 5.3.1.8). Catalysed by mannose-6-phosphate isomerase: manA (AB5L97_06330).
Step 2: D-Mannose 6-phosphate <=> D-Mannose 1-phosphate (R01818, EC 5.4.2.8). Catalysed by phosphomannomutase: AB5L97_03455, AB5L97_06700.
Step 3: D-Mannose 1-phosphate <=> GDP-mannose. GTP + D-Mannose 1-phosphate <=> Diphosphate + GDP-mannose (R00885, EC 2.7.7.13). Catalysed by mannose-1-phosphate guanylyltransferase: AB5L97_06090.

[Cysteine biosynthesis, serine => cysteine (module M00021, complete in this genome)]
Step 1: L-Serine <=> O-Acetyl-L-serine. L-Serine + Acetyl-CoA <=> O-Acetyl-L-serine + CoA (R00586, EC 2.3.1.30). Catalysed by serine O-acetyltransferase: epsC (AB5L97_10795).
Step 2: O-Acetyl-L-serine + Hydrogen sulfide <=> L-Cysteine. O-Acetyl-L-serine + Hydrogen sulfide <=> L-Cysteine + Acetate (R00897, EC 2.5.1.47). Catalysed by cysteine synthase: AB5L97_11890.

[Phosphate acetyltransferase-acetate kinase pathway, acetyl-CoA => acetate (module M00579, complete in this genome)]
Step 1: Acetyl-CoA <=> Acetyl phosphate. Acetyl-CoA + Orthophosphate <=> CoA + Acetyl phosphate (R00230, EC 2.3.1.8). Catalysed by phosphate acetyltransferase: pta (AB5L97_14855).
Step 2: Acetyl phosphate <=> Acetate. ATP + Acetate <=> ADP + Acetyl phosphate (R00315, EC 2.7.2.1). Catalysed by acetate kinase: AB5L97_14850.

[Glycogen degradation, glycogen => glucose-6P (module M00855, complete in this genome)]
Step 1: Starch <=> D-Glucose 1-phosphate. Starch + Orthophosphate <=> Amylose + D-Glucose 1-phosphate (R02111, EC 2.4.1.1). Catalysed by glycogen phosphorylase: glgP (AB5L97_03805); 4-alpha-glucanotransferase: malQ (AB5L97_17535); glycogen debranching enzyme: glgX (AB5L97_03790).
Step 2: D-Glucose 1-phosphate <=> D-Glucose 6-phosphate (R08639, EC 5.4.2.2). Catalysed by phosphoglucomutase: pgm.

[Proline degradation, proline => glutamate (module M00970, complete in this genome)]
Step 1: L-Proline <=> (S)-1-Pyrroline-5-carboxylate. L-Proline + Quinone <=> (S)-1-Pyrroline-5-carboxylate + Hydroquinone (R01253, EC 1.5.5.2). Catalysed by RHH-type transcriptional regulator, proline utilization regulon repressor / proline dehydrogenase / delta 1-pyrroline-5-carboxylate dehydrogenase: AB5L97_00910.
Step 2: (S)-1-Pyrroline-5-carboxylate <=> L-Glutamate 5-semialdehyde. L-Glutamate 5-semialdehyde <=> (S)-1-Pyrroline-5-carboxylate + H2O (R03314). Non-enzymatic.
Step 3: L-Glutamate 5-semialdehyde <=> L-Glutamate. L-Glutamate 5-semialdehyde + NADP+ + H2O <=> L-Glutamate + NADPH + H+ (R13148, EC 1.2.1.88). Catalysed by RHH-type transcriptional regulator, proline utilization regulon repressor / proline dehydrogenase / delta 1-pyrroline-5-carboxylate dehydrogenase: AB5L97_00910.

[beta-Oxidation (module M00087, partly present)]
Step 1: Palmitoyl-CoA <=> trans-Hexadec-2-enoyl-CoA. Palmitoyl-CoA + FAD <=> trans-Hexadec-2-enoyl-CoA + FADH2 (R01279, EC 1.3.3.6, 1.3.8.7). Catalysed by acyl-CoA oxidase: AB5L97_09380; acyl-CoA dehydrogenase: AB5L97_02080.
Step 2: trans-Hexadec-2-enoyl-CoA <=> (S)-3-Hydroxyhexadecanoyl-CoA. (S)-3-Hydroxyhexadecanoyl-CoA <=> trans-Hexadec-2-enoyl-CoA + H2O (R04738, EC 4.2.1.17). Catalysed by enoyl-CoA hydratase: AB5L97_19045.
Step 3: (S)-3-Hydroxyhexadecanoyl-CoA <=> 3-Oxopalmitoyl-CoA. Reaction R04737. No gene is listed for this step.
Step 4: 3-Oxopalmitoyl-CoA <=> Tetradecanoyl-CoA + Acetyl-CoA. Tetradecanoyl-CoA + Acetyl-CoA <=> CoA + 3-Oxopalmitoyl-CoA (R03991, EC 2.3.1.16). Catalysed by acetyl-CoA acyltransferase: AB5L97_08680.
Step 5: Tetradecanoyl-CoA <=> trans-Tetradec-2-enoyl-CoA. Tetradecanoyl-CoA + FAD <=> trans-Tetradec-2-enoyl-CoA + FADH2 (R03990, EC 1.3.3.6, 1.3.8.7). Catalysed by acyl-CoA oxidase: AB5L97_09380; acyl-CoA dehydrogenase: AB5L97_02080.
Step 6: trans-Tetradec-2-enoyl-CoA <=> (S)-3-Hydroxytetradecanoyl-CoA. (S)-3-Hydroxytetradecanoyl-CoA <=> trans-Tetradec-2-enoyl-CoA + H2O (R04740, EC 4.2.1.17). Catalysed by enoyl-CoA hydratase: AB5L97_19045.
Step 7: (S)-3-Hydroxytetradecanoyl-CoA <=> 3-Oxotetradecanoyl-CoA. Reaction R04739. No gene is listed for this step.
Step 8: 3-Oxotetradecanoyl-CoA <=> Lauroyl-CoA + Acetyl-CoA. Lauroyl-CoA + Acetyl-CoA <=> CoA + 3-Oxotetradecanoyl-CoA (R03858, EC 2.3.1.16). Catalysed by acetyl-CoA acyltransferase: AB5L97_08680.
Step 9: Lauroyl-CoA <=> 2-trans-Dodecenoyl-CoA. Lauroyl-CoA + FAD <=> 2-trans-Dodecenoyl-CoA + FADH2 (R03857, EC 1.3.3.6, 1.3.8.7). Catalysed by acyl-CoA oxidase: AB5L97_09380; acyl-CoA dehydrogenase: AB5L97_02080.
Step 10: 2-trans-Dodecenoyl-CoA <=> (S)-3-Hydroxydodecanoyl-CoA. (S)-3-Hydroxydodecanoyl-CoA <=> 2-trans-Dodecenoyl-CoA + H2O (R04170, EC 4.2.1.17). Catalysed by enoyl-CoA hydratase: AB5L97_19045.
Step 11: (S)-3-Hydroxydodecanoyl-CoA <=> 3-Oxododecanoyl-CoA. Reaction R04741. No gene is listed for this step.
Step 12: 3-Oxododecanoyl-CoA <=> Decanoyl-CoA + Acetyl-CoA. Decanoyl-CoA + Acetyl-CoA <=> CoA + 3-Oxododecanoyl-CoA (R04742, EC 2.3.1.16). Catalysed by acetyl-CoA acyltransferase: AB5L97_08680.
Step 13: Decanoyl-CoA <=> trans-Dec-2-enoyl-CoA. Decanoyl-CoA + FAD <=> trans-Dec-2-enoyl-CoA + FADH2 (R04754, EC 1.3.3.6, 1.3.8.7). Catalysed by acyl-CoA oxidase: AB5L97_09380; acyl-CoA dehydrogenase: AB5L97_02080.
Step 14: trans-Dec-2-enoyl-CoA <=> (S)-Hydroxydecanoyl-CoA. (S)-Hydroxydecanoyl-CoA <=> trans-Dec-2-enoyl-CoA + H2O (R04744, EC 4.2.1.17). Catalysed by enoyl-CoA hydratase: AB5L97_19045.
Step 15: (S)-Hydroxydecanoyl-CoA <=> 3-Oxodecanoyl-CoA. Reaction R04743. No gene is listed for this step.
Step 16: 3-Oxodecanoyl-CoA <=> Octanoyl-CoA + Acetyl-CoA. Octanoyl-CoA + Acetyl-CoA <=> CoA + 3-Oxodecanoyl-CoA (R03778, EC 2.3.1.16). Catalysed by acetyl-CoA acyltransferase: AB5L97_08680.
Step 17: Octanoyl-CoA <=> trans-Oct-2-enoyl-CoA. Octanoyl-CoA + FAD <=> trans-Oct-2-enoyl-CoA + FADH2 (R03777, EC 1.3.3.6, 1.3.8.7). Catalysed by acyl-CoA oxidase: AB5L97_09380; acyl-CoA dehydrogenase: AB5L97_02080.
Step 18: trans-Oct-2-enoyl-CoA <=> (S)-3-Hydroxyoctanoyl-CoA. (S)-3-Hydroxyoctanoyl-CoA <=> trans-Oct-2-enoyl-CoA + H2O (R04746, EC 4.2.1.17). Catalysed by enoyl-CoA hydratase: AB5L97_19045.
Step 19: (S)-3-Hydroxyoctanoyl-CoA <=> 3-Oxooctanoyl-CoA. Reaction R04745. No gene is listed for this step.
Step 20: 3-Oxooctanoyl-CoA <=> Hexanoyl-CoA + Acetyl-CoA. Hexanoyl-CoA + Acetyl-CoA <=> CoA + 3-Oxooctanoyl-CoA (R04747, EC 2.3.1.16). Catalysed by acetyl-CoA acyltransferase: AB5L97_08680.
Step 21: Hexanoyl-CoA <=> trans-Hex-2-enoyl-CoA. Hexanoyl-CoA + FAD <=> trans-Hex-2-enoyl-CoA + FADH2 (R04751, EC 1.3.3.6, 1.3.8.7). Catalysed by acyl-CoA oxidase: AB5L97_09380; acyl-CoA dehydrogenase: AB5L97_02080.
Step 22: trans-Hex-2-enoyl-CoA <=> (S)-Hydroxyhexanoyl-CoA. (S)-Hydroxyhexanoyl-CoA <=> trans-Hex-2-enoyl-CoA + H2O (R04749, EC 4.2.1.17). Catalysed by enoyl-CoA hydratase: AB5L97_19045.
Step 23: (S)-Hydroxyhexanoyl-CoA <=> 3-Oxohexanoyl-CoA. Reaction R04748. No gene is listed for this step.
Step 24: 3-Oxohexanoyl-CoA <=> Butanoyl-CoA + Acetyl-CoA. Acetyl-CoA + Butanoyl-CoA <=> CoA + 3-Oxohexanoyl-CoA (R01177, EC 2.3.1.16, 2.3.1.9). Catalysed by acetyl-CoA C-acetyltransferase: AB5L97_09210, AB5L97_09390, AB5L97_13915, AB5L97_14125, AB5L97_15300; acetyl-CoA acyltransferase: AB5L97_08680.
Step 25: Butanoyl-CoA <=> Crotonoyl-CoA. Butanoyl-CoA + FAD <=> FADH2 + Crotonoyl-CoA (R01175, EC 1.3.3.6, 1.3.8.7). Catalysed by acyl-CoA oxidase: AB5L97_09380; acyl-CoA dehydrogenase: AB5L97_02080.
Step 26: Crotonoyl-CoA <=> (S)-3-Hydroxybutanoyl-CoA. (S)-3-Hydroxybutanoyl-CoA <=> Crotonoyl-CoA + H2O (R03026, EC 4.2.1.150, 4.2.1.17). Catalysed by enoyl-CoA hydratase: AB5L97_19045; short-chain-enoyl-CoA hydratase: AB5L97_16960, AB5L97_17220.
Step 27: (S)-3-Hydroxybutanoyl-CoA <=> Acetoacetyl-CoA. Reaction R01975. No gene is listed for this step.
Step 28: Acetoacetyl-CoA <=> Acetyl-CoA. 2 Acetyl-CoA <=> CoA + Acetoacetyl-CoA (R00238, EC 2.3.1.16, 2.3.1.9). Catalysed by acetyl-CoA C-acetyltransferase: AB5L97_09210, AB5L97_09390, AB5L97_13915, AB5L97_14125, AB5L97_15300; acetyl-CoA acyltransferase: AB5L97_08680.

[Heme biosynthesis, plants and bacteria, glutamate => heme (module M00121, partly present)]
Step 1: L-Glutamate <=> L-Glutamyl-tRNA(Glu). tRNA(Glu) + L-Glutamate + ATP <=> L-Glutamyl-tRNA(Glu) + Diphosphate + AMP (R05578, EC 6.1.1.17). Catalysed by glutamyl-tRNA synthetase: gltX (AB5L97_11240), gluQRS (AB5L97_17285).
Step 2: L-Glutamyl-tRNA(Glu) <=> (S)-4-Amino-5-oxopentanoate. Reaction R04109 (AB5L97_12565), as in step 1 of module M00846.
Step 3: (S)-4-Amino-5-oxopentanoate <=> 5-Aminolevulinate. Reaction R02272 (hemL), as in step 2 of module M00846.
Step 4: 5-Aminolevulinate <=> Porphobilinogen. Reaction R00036 (hemB), as in step 3 of module M00846.
Step 5: Porphobilinogen <=> Hydroxymethylbilane. Reaction R00084 (hemC), as in step 4 of module M00846.
Step 6: Hydroxymethylbilane <=> Uroporphyrinogen III. Reaction R03165 (AB5L97_06670, AB5L97_12535), as in step 5 of module M00846.
Step 7: Uroporphyrinogen III <=> Coproporphyrinogen III. Uroporphyrinogen III <=> Coproporphyrinogen III + 4 CO2 (R03197, EC 4.1.1.37). Catalysed by uroporphyrinogen decarboxylase: hemE (AB5L97_12560).
Step 8: Coproporphyrinogen III <=> Protoporphyrinogen IX. Reaction R03220 or R06895. No gene is listed for this step.
Step 9: Protoporphyrinogen IX <=> Protoporphyrin. Protoporphyrinogen IX + 3 Oxygen <=> Protoporphyrin + 3 Hydrogen peroxide (R03222, EC 1.3.3.4). Catalysed by protoporphyrinogen/coproporphyrinogen III oxidase: hemG (AB5L97_12555). Alternatively: Protoporphyrinogen IX + 3 Quinone <=> Protoporphyrin + 3 Hydroquinone (R09489, EC 1.3.5.3). Catalysed by menaquinone-dependent protoporphyrinogen oxidase: AB5L97_05320, AB5L97_16590.
Step 10: Protoporphyrin <=> Heme. Protoporphyrin + Fe2+ <=> Heme + 2 H+ (R00310, EC 4.98.1.1). Catalysed by protoporphyrin/coproporphyrin ferrochelatase: AB5L97_12545.

[Reductive citrate cycle (Arnon-Buchanan cycle) (module M00173, partly present)]
Step 1: Acetyl-CoA <=> Pyruvate. Reaction R01196 or R10866. No gene is listed for this step.
Step 2: Pyruvate <=> Phosphoenolpyruvate. ATP + Pyruvate + H2O <=> AMP + Phosphoenolpyruvate + Orthophosphate (R00199, EC 2.7.9.2). Catalysed by pyruvate, water dikinase: ppsA (AB5L97_03005), ppsA (AB5L97_16795), AB5L97_18290, AB5L97_18295, AB5L97_18375, AB5L97_18380.
Step 3: Phosphoenolpyruvate <=> Oxaloacetate. Orthophosphate + Oxaloacetate <=> H2O + Phosphoenolpyruvate + CO2 (R00345, EC 4.1.1.31). Catalysed by phosphoenolpyruvate carboxylase: ppc (AB5L97_02995).
- Alternative to steps 2-3: Pyruvate <=> Oxaloacetate. ATP + Pyruvate + HCO3- <=> ADP + Orthophosphate + Oxaloacetate (R00344, EC 6.4.1.1). Catalysed by pyruvate carboxylase: AB5L97_08135.
Step 4: Oxaloacetate <=> (S)-Malate. Reaction R00342 (AB5L97_13100), as in step 10 of module M00009.
Step 5: (S)-Malate <=> Fumarate. Reaction R01082 (AB5L97_06305), as in step 9 of module M00009.
Step 6: Fumarate <=> Succinate. Reaction R02164 (sdhA, AB5L97_06070, sdhC, AB5L97_06080), as in step 8 of module M00009.
Step 7: Succinate <=> Succinyl-CoA. Reaction R00405 (sucD, sucC), as in step 7 of module M00009.
Step 8: Succinyl-CoA <=> 2-Oxoglutarate. Reaction R01197. No gene is listed for this step.
Step 9: 2-Oxoglutarate <=> Isocitrate. Reaction R00267 (AB5L97_05910), as in step 3 of module M00009.
Step 10: Isocitrate <=> cis-Aconitate. Reaction R01900 (AB5L97_08625), as in step 2 of module M00009.
Step 11: cis-Aconitate <=> Citrate. Reaction R01325 (AB5L97_08625), as in step 2 of module M00009.
Step 12: Citrate <=> (3S)-Citryl-CoA. Reaction R01322. No gene is listed for this step.
Step 13: (3S)-Citryl-CoA <=> Oxaloacetate + Acetyl-CoA. Reaction R00354. No gene is listed for this step.

[Riboflavin biosynthesis, plants and bacteria, GTP => riboflavin/FMN/FAD (module M00125, partly present)]
Step 1: GTP <=> 2,5-Diamino-6-(5-phospho-D-ribosylamino)pyrimidin-4(3H)-one. GTP + 4 H2O <=> Formate + 2,5-Diamino-6-(5-phospho-D-ribosylamino)pyrimidin-4(3H)-one + 2 Orthophosphate (R00425, EC 3.5.4.25). Catalysed by GTP cyclohydrolase II: ribA (AB5L97_08850), ribA (AB5L97_18040), ribA (AB5L97_19095); 3,4-dihydroxy 2-butanone 4-phosphate synthase / GTP cyclohydrolase II: ribB (AB5L97_07740), ribB (AB5L97_15685).
Step 2: 2,5-Diamino-6-(5-phospho-D-ribosylamino)pyrimidin-4(3H)-one <=> 5-Amino-6-(5'-phosphoribosylamino)uracil. 2,5-Diamino-6-(5-phospho-D-ribosylamino)pyrimidin-4(3H)-one + H2O <=> 5-Amino-6-(5'-phosphoribosylamino)uracil + Ammonia (R03459, EC 3.5.4.26). Catalysed by diaminohydroxyphosphoribosylaminopyrimidine deaminase / 5-amino-6-(5-phosphoribosylamino)uracil reductase: ribD (AB5L97_08835).
Step 3: 5-Amino-6-(5'-phosphoribosylamino)uracil <=> 5-Amino-6-(5'-phospho-D-ribitylamino)uracil. 5-Amino-6-(5'-phospho-D-ribitylamino)uracil + NADP+ <=> 5-Amino-6-(5'-phosphoribosylamino)uracil + NADPH + H+ (R03458, EC 1.1.1.193). Catalysed by diaminohydroxyphosphoribosylaminopyrimidine deaminase / 5-amino-6-(5-phosphoribosylamino)uracil reductase: ribD.
Step 4: 5-Amino-6-(5'-phospho-D-ribitylamino)uracil <=> 5-Amino-6-(1-D-ribitylamino)uracil. Reaction R07280. No gene is listed for this step.
Step 5: New starting compound: D-Ribulose 5-phosphate <=> L-3,4-Dihydroxybutan-2-one 4-phosphate. D-Ribulose 5-phosphate <=> L-3,4-Dihydroxybutan-2-one 4-phosphate + Formate (R07281, EC 4.1.99.12). Catalysed by 3,4-dihydroxy 2-butanone 4-phosphate synthase: ribB (AB5L97_08845); 3,4-dihydroxy 2-butanone 4-phosphate synthase / GTP cyclohydrolase II: ribB.
Step 6: 5-Amino-6-(1-D-ribitylamino)uracil + L-3,4-Dihydroxybutan-2-one 4-phosphate <=> 6,7-Dimethyl-8-(D-ribityl)lumazine. 5-Amino-6-(1-D-ribitylamino)uracil + L-3,4-Dihydroxybutan-2-one 4-phosphate <=> 6,7-Dimethyl-8-(D-ribityl)lumazine + 2 H2O + Orthophosphate (R04457, EC 2.5.1.78). Catalysed by 6,7-dimethyl-8-ribityllumazine synthase: ribH (AB5L97_08855).
Step 7: 6,7-Dimethyl-8-(D-ribityl)lumazine <=> Riboflavin. 2 6,7-Dimethyl-8-(D-ribityl)lumazine <=> Riboflavin + 5-Amino-6-(1-D-ribitylamino)uracil (R00066, EC 2.5.1.9). Catalysed by riboflavin synthase: AB5L97_08840.
Step 8: Riboflavin <=> FMN. ATP + Riboflavin <=> ADP + FMN (R00549, EC 2.7.1.26). Catalysed by riboflavin kinase / FMN adenylyltransferase: AB5L97_07360.
Step 9: FMN <=> FAD. ATP + FMN <=> Diphosphate + FAD (R00161, EC 2.7.7.2). Catalysed by riboflavin kinase / FMN adenylyltransferase: AB5L97_07360.

[Methionine biosynthesis, aspartate => homoserine => methionine (module M00017, partly present)]
Step 1: L-Aspartate <=> 4-Phospho-L-aspartate. Reaction R00480 (AB5L97_02605), as in step 1 of module M00016.
Step 2: 4-Phospho-L-aspartate <=> L-Aspartate 4-semialdehyde. Reaction R02291 (asd), as in step 2 of module M00016.
Step 3: L-Aspartate 4-semialdehyde <=> L-Homoserine. Reaction R01773 (AB5L97_11805), as in step 3 of module M00018. Alternatively: Reaction R01775 (AB5L97_11805), as in step 3 of module M00018.
Step 4: L-Homoserine <=> O-Succinyl-L-homoserine. Succinyl-CoA + L-Homoserine <=> CoA + O-Succinyl-L-homoserine (R01777, EC 2.3.1.46). Catalysed by homoserine O-acetyltransferase/O-succinyltransferase: AB5L97_06945.
Step 5: O-Succinyl-L-homoserine <=> L-Cystathionine. O-Succinyl-L-homoserine + L-Cysteine <=> L-Cystathionine + Succinate (R03260, EC 2.5.1.48). Catalysed by cystathionine gamma-synthase: AB5L97_03700, AB5L97_14265.
Step 6: From the product of step 3: L-Homoserine <=> O-Phospho-L-homoserine. Reaction R01771 (thrB), as in step 4 of module M00018.
Step 7: O-Phospho-L-homoserine <=> L-Cystathionine. Reaction R13363. No gene is listed for this step.
Step 8: L-Cystathionine <=> L-Homocysteine. Reaction R01286. No gene is listed for this step.
Step 9: L-Homocysteine <=> L-Methionine. 5-Methyltetrahydropteroyltri-L-glutamate + L-Homocysteine <=> Tetrahydropteroyltri-L-glutamate + L-Methionine (R04405, EC 2.1.1.14). Catalysed by 5-methyltetrahydropteroyltriglutamate--homocysteine methyltransferase: metE (AB5L97_10340), AB5L97_16090.

[Heme biosynthesis, bacteria, glutamyl-tRNA => coproporphyrin III => heme (module M00926, partly present)]
Step 1: L-Glutamyl-tRNA(Glu) <=> (S)-4-Amino-5-oxopentanoate. Reaction R04109 (AB5L97_12565), as in step 1 of module M00846.
Step 2: (S)-4-Amino-5-oxopentanoate <=> 5-Aminolevulinate. Reaction R02272 (hemL), as in step 2 of module M00846.
Step 3: 5-Aminolevulinate <=> Porphobilinogen. Reaction R00036 (hemB), as in step 3 of module M00846.
Step 4: Porphobilinogen <=> Hydroxymethylbilane. Reaction R00084 (hemC), as in step 4 of module M00846.
Step 5: Hydroxymethylbilane <=> Uroporphyrinogen III. Reaction R03165 (AB5L97_06670, AB5L97_12535), as in step 5 of module M00846.
Step 6: Uroporphyrinogen III <=> Coproporphyrinogen III. Reaction R03197 (hemE), as in step 7 of module M00121.
Step 7: Coproporphyrinogen III <=> Coproporphyrin III. Coproporphyrinogen III + 3 Oxygen <=> Coproporphyrin III + 3 Hydrogen peroxide (R04178, EC 1.3.3.15). Catalysed by protoporphyrinogen/coproporphyrinogen III oxidase: hemG.
Step 8: Coproporphyrin III <=> Fe-coproporphyrin III. Fe-coproporphyrin III + 2 H+ <=> Coproporphyrin III + Fe2+ (R11329, EC 4.99.1.9). Catalysed by protoporphyrin/coproporphyrin ferrochelatase: AB5L97_12545.
Step 9: Fe-coproporphyrin III <=> Heme. Reaction R11522. No gene is listed for this step.

[Leucine degradation, leucine => acetoacetate + acetyl-CoA (module M00036, partly present)]
Step 1: L-Leucine <=> 4-Methyl-2-oxopentanoate. L-Leucine + 2-Oxoglutarate <=> 4-Methyl-2-oxopentanoate + L-Glutamate (R01090, EC 2.6.1.42). Catalysed by branched-chain amino acid aminotransferase: AB5L97_11250.
Step 2: 4-Methyl-2-oxopentanoate + Enzyme N6-(lipoyl)lysine => [Dihydrolipoyllysine-residue (2-methylpropanoyl)transferase] S-(3-methylbutanoyl)dihydrolipoyllysine. 4-Methyl-2-oxopentanoate + Thiamin diphosphate <=> 3-Methyl-1-hydroxybutyl-ThPP + CO2 (R07601, EC 1.2.4.4). Catalysed by 2-oxoisovalerate dehydrogenase E1 component subunit alpha: pdhA (AB5L97_07170), AB5L97_11440, pdhA (AB5L97_14760), AB5L97_17940; 2-oxoisovalerate dehydrogenase E1 component subunit beta: AB5L97_07175, AB5L97_11445, AB5L97_14755, AB5L97_17935. Then: 3-Methyl-1-hydroxybutyl-ThPP + Enzyme N6-(lipoyl)lysine <=> [Dihydrolipoyllysine-residue (2-methylpropanoyl)transferase] S-(3-methylbutanoyl)dihydrolipoyllysine + Thiamin diphosphate (R07602, EC 1.2.4.4). Catalysed by 2-oxoisovalerate dehydrogenase E1 component subunit alpha: pdhA, AB5L97_11440, AB5L97_17940; 2-oxoisovalerate dehydrogenase E1 component subunit beta: AB5L97_07175, AB5L97_11445, AB5L97_14755, AB5L97_17935.
Step 3: [Dihydrolipoyllysine-residue (2-methylpropanoyl)transferase] S-(3-methylbutanoyl)dihydrolipoyllysine <=> 3-Methylbutanoyl-CoA + Enzyme N6-(dihydrolipoyl)lysine. 3-Methylbutanoyl-CoA + Enzyme N6-(dihydrolipoyl)lysine <=> CoA + [Dihydrolipoyllysine-residue (2-methylpropanoyl)transferase] S-(3-methylbutanoyl)dihydrolipoyllysine (R04097, EC 2.3.1.168). Catalysed by 2-oxoisovalerate dehydrogenase E2 component (dihydrolipoyl transacylase): AB5L97_07180, AB5L97_10190, AB5L97_14750, AB5L97_17930.
Step 4: Enzyme N6-(dihydrolipoyl)lysine <=> Enzyme N6-(lipoyl)lysine. Reaction R07618 (lpdA), as in step 6 of module M00009.
Step 5: From the product of step 3: 3-Methylbutanoyl-CoA <=> 3-Methylcrotonyl-CoA. 3-Methylbutanoyl-CoA + FAD <=> 3-Methylcrotonyl-CoA + FADH2 (R04095, EC 1.3.8.7). Catalysed by acyl-CoA dehydrogenase: AB5L97_02080.
Step 6: 3-Methylcrotonyl-CoA <=> 3-Methylglutaconyl-CoA. ATP + 3-Methylcrotonyl-CoA + HCO3- <=> ADP + Orthophosphate + 3-Methylglutaconyl-CoA (R04138, EC 6.4.1.4). Catalysed by 3-methylcrotonyl-CoA carboxylase alpha subunit: AB5L97_07195; 3-methylcrotonyl-CoA carboxylase beta subunit: AB5L97_07190.
Step 7: 3-Methylglutaconyl-CoA <=> (S)-3-Hydroxy-3-methylglutaryl-CoA. Reaction R02085. No gene is listed for this step.
Step 8: (S)-3-Hydroxy-3-methylglutaryl-CoA <=> Acetoacetate. Reaction R01360. No gene is listed for this step.

[Menaquinone biosynthesis, chorismate (+ polyprenyl-PP) => menaquinol (module M00116, partly present)]
Step 1: Chorismate <=> Isochorismate (R01717, EC 5.4.4.2). Catalysed by isochorismate synthase: AB5L97_14655.
Step 2: Isochorismate <=> 2-Succinyl-5-enolpyruvyl-6-hydroxy-3-cyclohexene-1-carboxylate. Isochorismate + 2-Oxoglutarate <=> 2-Succinyl-5-enolpyruvyl-6-hydroxy-3-cyclohexene-1-carboxylate + CO2 (R08165, EC 2.2.1.9). Catalysed by 2-succinyl-5-enolpyruvyl-6-hydroxy-3-cyclohexene-1-carboxylate synthase: menD (AB5L97_14675).
Step 3: 2-Succinyl-5-enolpyruvyl-6-hydroxy-3-cyclohexene-1-carboxylate <=> (1R,6R)-6-Hydroxy-2-succinylcyclohexa-2,4-diene-1-carboxylate. Reaction R08166. No gene is listed for this step.
Step 4: (1R,6R)-6-Hydroxy-2-succinylcyclohexa-2,4-diene-1-carboxylate <=> 2-Succinylbenzoate. 2-Succinylbenzoate + H2O <=> (1R,6R)-6-Hydroxy-2-succinylcyclohexa-2,4-diene-1-carboxylate (R04031, EC 4.2.1.113). Catalysed by o-succinylbenzoate synthase: AB5L97_14685.
Step 5: 2-Succinylbenzoate <=> 2-Succinylbenzoyl-CoA. ATP + 2-Succinylbenzoate + CoA <=> AMP + Diphosphate + 2-Succinylbenzoyl-CoA (R04030, EC 6.2.1.26). Catalysed by o-succinylbenzoate---CoA ligase: AB5L97_15045.
Step 6: 2-Succinylbenzoyl-CoA <=> 1,4-Dihydroxy-2-naphthoyl-CoA. 2-Succinylbenzoyl-CoA <=> 1,4-Dihydroxy-2-naphthoyl-CoA + H2O (R07263, EC 4.1.3.36). Catalysed by naphthoate synthase: AB5L97_01100, AB5L97_15040.
Step 7: 1,4-Dihydroxy-2-naphthoyl-CoA <=> 1,4-Dihydroxy-2-naphthoate. Reaction R07262. No gene is listed for this step.
Step 8: 1,4-Dihydroxy-2-naphthoate + all-trans-Polyprenyl diphosphate <=> Demethylmenaquinol. all-trans-Polyprenyl diphosphate + 1,4-Dihydroxy-2-naphthoate <=> Demethylmenaquinol + Diphosphate + CO2 (R10757, EC 2.5.1.74). Catalysed by 1,4-dihydroxy-2-naphthoate polyprenyltransferase: AB5L97_15050.
Step 9: Demethylmenaquinol <=> Menaquinol. Demethylmenaquinol + S-Adenosyl-L-methionine <=> Menaquinol + S-Adenosyl-L-homocysteine (R09736, EC 2.1.1.163). Catalysed by demethylmenaquinone methyltransferase / 2-methoxy-6-polyprenyl-1,4-benzoquinol methylase: AB5L97_14650.

[Photorespiration (module M00532, partly present)]
Step 1: D-Ribulose 1,5-bisphosphate <=> 2-Phosphoglycolate + 3-Phospho-D-glycerate. Reaction R03140. No gene is listed for this step.
Step 2: 2-Phosphoglycolate <=> Glycolate. 2-Phosphoglycolate + H2O <=> Glycolate + Orthophosphate (R01334, EC 3.1.3.18). Catalysed by phosphoglycolate phosphatase: AB5L97_09070.
Step 3: Glycolate + Oxygen <=> Glyoxylate + Hydrogen peroxide (R00475, EC 1.1.3.15). Catalysed by glycolate dehydrogenase FAD-linked subunit: AB5L97_05605, AB5L97_18845, AB5L97_19190.
Step 4: Hydrogen peroxide => Oxygen. 2 Hydrogen peroxide <=> Oxygen + 2 H2O (R00009, EC 1.11.1.6). Catalysed by catalase: AB5L97_14500.
Step 5: From the product of step 3: Glyoxylate + L-Glutamate <=> 2-Oxoglutarate + Glycine. Glycine + 2-Oxoglutarate <=> Glyoxylate + L-Glutamate (R00372, EC 2.6.1.44, 2.6.1.-). Catalysed by alanine-glyoxylate transaminase / serine-glyoxylate transaminase / serine-pyruvate transaminase: AB5L97_18030; 2-aminoadipate transaminase: AB5L97_17640, AB5L97_17695.
